Vitamin B12 metabolism in Streptococcus mutans N66
Subsystem of AGORA2 Streptococcus mutans N66, a genome-scale metabolic model of Streptococcus mutans N66, version 2.01. It holds 10 reactions and 1 gene.

1. adenosylcobyric acid synthase (glutamine-hydrolysing) (ADCYRS), EC 6.3.5.10
   Adenosyl cobyrinate diamide + 4 ATP + 4 L-glutamine + 4 H2O -> adenosyl-cobyric acid + 4 ADP + 4 L-glutamate + 4 H+ + 4 phosphate  (cytosol)
   Genes: 857124.3.908.peg
   MetaNetX MNXR81554

2. Cobinamide adenyltransferase (CBIAT), EC 2.5.1.17
   ATP + Cobinamide + H+ <-> Adenosyl cobinamide + triphosphate(5-)  (cytosol)
   MetaNetX MNXR81868

3. Adenosyl cobinamide kinase (ADOCBIK), EC 2.7.1.156
   Adenosyl cobinamide + ATP -> Adenosyl cobinamide phosphate + ADP + H+  (cytosol)
   MetaNetX MNXR81559

4. Adenosyl cobinamide phosphate guanyltransferase (ACBIPGT), EC 2.7.1.156
   Adenosyl cobinamide phosphate + GTP + H+ -> Adenosine-GDP-cobinamide + Diphosphate  (cytosol)
   MetaNetX MNXR356

5. Adenosylcobalamin 5-phosphate synthase (ADOCBLS), EC 3.1.3.73
   Adenosine-GDP-cobinamide + N1-(alpha-D-ribosyl)-5,6-dimethylbenzimidazole -> Adenosylcobalamin + GMP + H+  (cytosol)
   MetaNetX MNXR81563

6. protoporphyrinogen oxidase (anaerobic) (PPPGO3), EC 1.3.3.4
   3 Fumarate + Protoporphyrinogen IX -> Protoporphyrin + 3 Succinate  (cytosol)
   MetaNetX MNXR69778

7. alpha-ribazole 5-phosphate phosphatase (RZ5PP), EC 3.1.3.-
   N1-(5-Phospho-alpha-D-ribosyl)-5,6-dimethylbenzimidazole + H2O -> phosphate + N1-(alpha-D-ribosyl)-5,6-dimethylbenzimidazole  (cytosol)
   MetaNetX MNXR4671

8. uroporphyrinogen methyltransferase (UPP3MT), EC 2.1.1.107
   2 S-Adenosyl-L-methionine + Uroporphyrinogen III -> 2 S-Adenosyl-L-homocysteine + dihydrosirohydrochlorin + H+  (cytosol)
   MetaNetX MNXR5286

9. sirohydrochlorin dehydrogenase (NAD) (SHCHD2), EC 1.3.1.76, 2.1.1.107
   dihydrosirohydrochlorin + NAD+ -> H+ + NADH + sirohydrochlorin  (cytosol)
   MetaNetX MNXR69898

10. sirohydrochlorin ferrochelatase (SHCHF), EC 2.1.1.107, 1.3.1.76, 4.99.1.4
   Fe2+ + sirohydrochlorin -> 3 H+ + Siroheme  (cytosol)
   MetaNetX MNXR69900